1951976.0 (lanl/friendlyNets): Fructose and mannose metabolism
Organism: Lachnospiraceae bacterium UBA1683
11 reactions and 13 genes.
The model file names no subsystems; reactions are grouped by the subsystem or pathway that their identifiers have in BiGG, VMH, KEGG or MetaCyc, so a group may be only a fragment of its pathway.

reaction | equation | compartment | EC | gene rule | PMID
GTP:alpha-D-mannose-1-phosphate guanylyltransferase | GTP + D-Mannose1-phosphate → PPi + GDP-mannose | cytosol | 2.7.7.13 | MCX4268990.1 or MCX4267106.1 or MCX4269595.1 | -
GDP-mannose 4,6-hydro-lyase (GDP-4-dehydro-6-deoxy-D-mannose-forming) | GDP-mannose → H2O + GDP-4-dehydro-D-rhamnose | cytosol | 4.2.1.47 | MCX4269594.1 or MCX4269589.1 or MCX4268991.1 or MCX4267095.1 or MCX4268992.1 | -
ATP:D-fructose-1-phosphate 6-phosphotransferase | ATP + D-fructose-1-phosphate → ADP + H+ + D-fructose-1,6-bisphosphate | cytosol | 2.7.1.56 | MCX4269547.1 | -
D-Fructose 1-phosphate D-glyceraldehyde-3-phosphate-lyase | D-fructose-1-phosphate ⇌ D-Glyceraldehyde + Glycerone-phosphate | cytosol | 4.1.2.13 | MCX4269884.1 or MCX4267507.1 | -
GDP:D-mannose-1-phosphate guanylyltransferase | GDP + D-Mannose1-phosphate → Phosphate + GDP-mannose | cytosol | 2.7.7.22 | MCX4268990.1 or MCX4267106.1 or MCX4269595.1 | -
L-Rhamnose ketol-isomerase | L-Rhamnose ⇌ L-Rhamnulose | cytosol | 5.3.1.14 | MCX4269949.1 | -
ATP:L-rhamnulose 1-phosphotransferase | L-Rhamnulose + ATP → L-Rhamnulose 1-phosphate + ADP + H+ | cytosol | 2.7.1.5 | MCX4269948.1 | -
L-Rhamnose ketol-isomerase | beta-L-Rhamnose ⇌ L-Rhamnulose | cytosol | 5.3.1.14 | MCX4269949.1 | -
L-Rhamnose ketol-isomerase | alpha-L-Rhamnose ⇌ L-Rhamnulose | cytosol | 5.3.1.14 | MCX4269949.1 | -
D-mannose-6-phosphate aldose-ketose-isomerase | D-mannose-6-phosphate → 6-O-phosphonato-beta-D-fructofuranose | cytosol | 5.3.1.8 | - | -
D-Mannitol-1-phosphate:NAD+ 5-oxidoreductase | NAD + D-mannitol-1-phosphate → NADH + H+ + 6-O-phosphonato-beta-D-fructofuranose | cytosol | 1.1.1.140 | - | -